2016_01_18_meoh_models (marichards/methanococcus): Peptidoglycan Biosynthesis
Organism: an organism or community that the file does not name
6 reactions and 4 genes.

- D-Glucosamine1-phosphate + Acetyl-CoA => H+ + N-Acetyl-D-glucosamine1-phosphate + CoA in the cytosol. Acetyl-CoA:D-glucosamine-1-phosphate N-acetyltransferase (EC 2.3.1.157, 2.3.1.4), encoded by mmp1076 and mmp1076.
- N-Acetyl-D-glucosamine1-phosphate + UTP <=> PPi + UDP-N-acetylglucosamine in the cytosol. UTP:N-acetyl-alpha-D-glucosamine-1-phosphate uridylyltransferase (EC 2.7.7.23), encoded by mmp1076 and mmp1076.
- UDP-N-acetylglucosamine + Undecaprenyl-diphospho-N-acetylmuramoyl-L-alanyl-D-glutamyl-meso-2-6-diaminopimeloyl-D-alanyl-D-alanine => UDP + Undecaprenyl-diphospho-N-acetylmuramoyl--N-acetylglucosamine-L-ala-D-glu-meso-2-6-diaminopimeloyl-D-ala-D-ala in the cytosol. UDP-N-acetylglucosamine-N-acetylmuramyl-(pentapeptide)pyrophosphoryl-undecaprenol N-acetylglucosamine transferase (EC 2.4.1.227), encoded by mmp0403.
- ATP + NH3 + Undecaprenyl-diphospho-N-acetylmuramoyl--N-acetylglucosamine-L-ala-D-glu-meso-2-6-diaminopimeloyl-D-ala-D-ala => H+ + Phosphate + ADP + Undecaprenyl-diphospho-N-acetylmuramoyl-(N-acetylglucosamine)-L-alanyl-D-glutaminyl-meso-2,6-diaminopimeloyl-D-alanyl-D-alanine in the cytosol. Undecaprenyl-diphospho-N-acetylmuramoyl-(N-acetylglucosamine)- (EC 6.3.1.2), encoded by mmp1206.
- ATP + NH3 + Undecaprenyl-diphospho-N-acetylmuramoyl-(N-acetylglucosamine)-L-alanyl-gamma-D-glutamyl-L-lysyl-D-alanyl-D-alanine => H+ + Phosphate + ADP + Undecaprenyl-diphospho-N-acetylmuramoyl-(N-acetylglucosamine)-L-alanyl-D-isoglutaminyl-L-lysyl-D-alanyl-D-alanine in the cytosol. Undecaprenyl-diphospho-N-acetylmuramoyl-(N-acetylglucosamine)- (EC 6.3.1.2), encoded by mmp1206.
- Undecaprenylphosphate + UDP-N-acetylmuramoyl-L-alanyl-D-glutamyl-6-carboxy-L-lysyl-D-alanyl- D-alanine => UMP + Undecaprenyl-diphospho-N-acetylmuramoyl-L-alanyl-D-glutamyl-meso-2-6-diaminopimeloyl-D-alanyl-D-alanine in the cytosol. UDPMurAc(oyl-L-Ala-D-gamma-Glu-L-Lys-D-Ala-D-Ala):undecaprenyl- (EC 2.7.8.13), encoded by mmp1423.